Cardiolipin Biosynthesis CL(14:0/18:3(6Z,9Z,12Z)/20:0/20:5(5Z,8Z,11Z,14Z,17Z)) (SMP0083255, PW084273)

Organism: Caenorhabditis elegans
Category: Metabolite Pathway / Metabolic

Reactions:
1. NADH + Dihydroxyacetone phosphate + Hydrogen Ion => NAD + Glycerol 3-phosphate; catalysed by Glycerol-3-phosphate dehydrogenase [NAD(+)], cytoplasmic (gpdh-2)
2. Tetradecanoyl-CoA + Glycerol 3-phosphate => Coenzyme A + LPA(14:0/0:0); catalysed by Probable glycerol-3-phosphate acyltransferase, mitochondrial (acl-6)
3. LPA(14:0/0:0) + gamma-Linolenoyl-CoA => Coenzyme A + PA(14:0/18:3(6Z,9Z,12Z)); catalysed by Putative 1-acyl-sn-glycerol-3-phosphate acyltransferase acl-1 (acl-1)
4. Transport: PA(14:0/18:3(6Z,9Z,12Z)) [Mitochondrial Outer Membrane] => PA(14:0/18:3(6Z,9Z,12Z)) [Mitochondrial Inner Membrane]
5. Cytidine triphosphate + PA(14:0/18:3(6Z,9Z,12Z)) => CDP-DG(14:0/18:3(6Z,9Z,12Z)) + Pyrophosphate; catalysed by Phosphatidate cytidylyltransferase (cdgs-1); EC 2.7.7.41
6. CDP-DG(14:0/18:3(6Z,9Z,12Z)) + Glycerol 3-phosphate => Cytidine monophosphate + PGP(14:0/18:3(6Z,9Z,12Z)); catalysed by CDP-diacylglycerol--glycerol-3-phosphate 3-phosphatidyltransferase (pgs-1); EC 2.7.8.5
7. PGP(14:0/18:3(6Z,9Z,12Z)) + Water => PG(14:0/18:3(6Z,9Z,12Z)) + Phosphate; catalysed by Uncharacterized protein (F13D11.3)
8. CDP-DG(20:0/20:5(5Z,8Z,11Z,14Z,17Z)) + PG(14:0/18:3(6Z,9Z,12Z)) => Cytidine monophosphate + CL(14:0/18:3(6Z,9Z,12Z)/20:0/20:5(5Z,8Z,11Z,14Z,17Z)); catalysed by Probable cardiolipin synthase (CMP-forming) (crls-1)

Linked pathways:
Glycolysis via Dihydroxyacetone phosphate

Proteins:
Probable glycerol-3-phosphate dehydrogenase 2 (gpdh-2, P34517); Probable cardiolipin synthase (CMP-forming) (crls-1, O01916); Uncharacterized protein (F13D11.3, Q19388); CDP-diacylglycerol--glycerol-3-phosphate 3-phosphatidyltransferase (pgs-1, Q9BL79); Phosphatidate cytidylyltransferase (cdgs-1, P53439); Putative 1-acyl-sn-glycerol-3-phosphate acyltransferase acl-1 (acl-1, Q93841); Probable glycerol-3-phosphate acyltransferase, mitochondrial (acl-6, Q22949)

Metabolites:
CDP-DG(14:0/18:3(6Z,9Z,12Z)); CDP-DG(20:0/20:5(5Z,8Z,11Z,14Z,17Z)); CL(14:0/18:3(6Z,9Z,12Z)/20:0/20:5(5Z,8Z,11Z,14Z,17Z)); Coenzyme A; Cytidine monophosphate; Cytidine triphosphate; Dihydroxyacetone phosphate; Glycerol 3-phosphate; Hydrogen Ion; LPA(14:0/0:0); NAD; NADH; PA(14:0/18:3(6Z,9Z,12Z)); PG(14:0/18:3(6Z,9Z,12Z)); PGP(14:0/18:3(6Z,9Z,12Z)); Phosphate; Pyrophosphate; Tetradecanoyl-CoA; Water; gamma-Linolenoyl-CoA

Summary:
Cardiolipin (CL) is an important component of the inner mitochondrial membrane where it constitutes about 20% of the total lipid composition. It is essential for the optimal function of numerous enzymes that are involved in mitochondrial energy metabolism (Wikipedia). Cardiolipin biosynthesis occurs mainly in the mitochondria, but there also exists an alternative synthesis route for CDP-diacylglycerol that takes place in the endoplasmic reticulum. This second route may supplement this pathway. All membrane-localized enzymes are coloured dark green in the image. First, dihydroxyacetone phosphate (or glycerone phosphate) from glycolysis is used by the cytosolic enzyme glycerol-3-phosphate dehydrogenase [NAD(+)] to synthesize sn-glycerol 3-phosphate. Second, the mitochondrial outer membrane enzyme glycerol-3-phosphate acyltransferase esterifies an acyl-group to the sn-1 position of sn-glycerol 3-phosphate to form 1-acyl-sn-glycerol 3-phosphate (lysophosphatidic acid or LPA). Third, the enzyme 1-acyl-sn-glycerol-3-phosphate acyltransferase converts LPA into phosphatidic acid (PA or 1,2-diacyl-sn-glycerol 3-phosphate) by esterifying an acyl-group to the sn-2 position of the glycerol backbone. PA is then transferred to the inner mitochondrial membrane to continue cardiolipin synthesis. Fourth, magnesium-dependent phosphatidate cytidylyltransferase catalyzes the conversion of PA into CDP-diacylglycerol. Fifth, CDP-diacylglycerol--glycerol-3-phosphate 3-phosphatidyltransferase synthesizes phosphatidylglycerophosphate (PGP). Sixth, phosphatidylglycerophosphatase and protein-tyrosine phosphatase dephosphorylates PGP to form phosphatidylglycerol (PG). Last, cardiolipin synthase catalyzes the synthesis of cardiolipin by transferring a phosphatidyl group from a second CDP-diacylglycerol to PG.

References:
PMID 22409430, PMID 28978773, PMID 26121959, PMID 7906398, PMID 9851916, PMID 24449268